Galactose metabolism in an organism or community that the file does not name
Subsystem of Thioalkalivibrio_SEED_model (Leosair/MetNet), a genome-scale metabolic model of an organism or community that the file does not name. It holds 9 reactions and 9 genes.
The model file names no subsystems; reactions are grouped by the subsystem or pathway that their identifiers have in BiGG, VMH, KEGG or MetaCyc, so a group may be only a fragment of its pathway.

- UTP + D-Tagatose 6-phosphate <-> UDP + H+ + D-Tagatose 1,6-biphosphate in the cytosol_0. UTP:D-Tagatose 6-phosphate 1-phosphotransferase (EC 2.7.1.11), encoded by fig.6666666.1085916.peg.1356.
- CTP + D-Tagatose 6-phosphate <-> H+ + CDP + D-Tagatose 1,6-biphosphate in the cytosol_0. CTP:D-Tagatose 6-phosphate 1-phosphotransferase (EC 2.7.1.11), encoded by fig.6666666.1085916.peg.1356.
- ATP + D-Tagatose 6-phosphate <-> ADP + H+ + D-Tagatose 1,6-biphosphate in the cytosol_0. ATP:D-tagatose-6-phosphate 1-phosphotransferase (EC 2.7.1.11, 2.7.1.144, 2.7.1.56), encoded by fig.6666666.1085916.peg.1356 or fig.6666666.1085916.peg.1229.
- ITP + D-Tagatose 6-phosphate <-> H+ + IDP + D-Tagatose 1,6-biphosphate in the cytosol_0. ITP:D-Tagatose 6-phosphate 1-phosphotransferase (EC 2.7.1.11), encoded by fig.6666666.1085916.peg.1356.
- NAD + Dulcose <-> NADH + H+ + D-Tagatose in the cytosol_0. Galactitol:NAD+ 2-oxidoreductase (EC 1.1.1.16), encoded by fig.6666666.1085916.peg.1559.
- UDP-glucose <-> UDP-galactose in the cytosol_0. UDPglucose 4-epimerase (EC 5.1.3.2), encoded by fig.6666666.1085916.peg.1604 or fig.6666666.1085916.peg.1704 or fig.6666666.1085916.peg.2383 or fig.6666666.1085916.peg.1993.
- UTP + D-Galactose 1-phosphate <-> PPi + UDP-galactose in the cytosol_0. UTP alpha D galactose 1 phosphate uridylyltransferase (EC 2.7.7.10), encoded by fig.6666666.1085916.peg.1230.
- 2-Dehydro-3-deoxy-D-galactonate 6-phosphate <-> Pyruvate + Glyceraldehyde3-phosphate in the cytosol_0. 2 dehydro 3 deoxy D galactonate 6 phosphate D glyceraldehyde 3 phosphate lyase pyruvate forming (EC 4.1.2.21, 4.1.2.55), encoded by fig.6666666.1085916.peg.1060.
- ATP + Galactose <-> ADP + H+ + D-Galactose 1-phosphate in the cytosol_0. ATP:D-galactose 1-phosphotransferase (EC 2.7.1.6), encoded by fig.6666666.1085916.peg.1229.